modelPP_PH20 (edkerk/pcSecYeastSpecies): Reactions with no subsystem (part 100 of 115)
Organism: Komagataella phaffii GS115
18090 reactions and 849 genes.

16446. r_PAS_chr1-4_0334_subunit_degradation
   994 H2O + 994 ATP + PAS_chr1-4_0334_subunit -> 994 H+ + 994 Phosphate + 34 L-Glutamine + 52 L-Glutamate + 994 ADP + 12 L-Methionine + 80 L-Serine + 21 L-Alanine + 42 L-Aspartate + 30 Glycine + 60 L-Asparagine + 25 L-Arginine + 3 L-Tryptophan + 33 L-Phenylalanine + 46 L-Lysine + 27 L-Tyrosine + 49 L-Threonine + 4 L-Cysteine + 108 L-Leucine + 12 L-Histidine + 47 L-Valine + 17 L-Proline + 64 L-Isoleucine  (cytoplasm)

16447. PAS_chr1-4_0432 folding into c
   PAS_chr1-4_0432_peptide -> PAS_chr1-4_0432_folding  (cytoplasm)

16448. PAS_chr1-4_0432 Misfolding
   PAS_chr1-4_0432_folding -> PAS_chr1-4_0432_misfolding  (cytoplasm)

16449. PAS_chr1-4_0432 Misfolding
   PAS_chr1-4_0432_misfolding -> PAS_chr1-4_0432_subunit  (cytoplasm)

16450. r_PAS_chr1-4_0432_subunit_degradation
   1991 H2O + 1991 ATP + PAS_chr1-4_0432_subunit -> 1991 H+ + 1991 Phosphate + 68 L-Glutamine + 100 L-Glutamate + 1991 ADP + 29 L-Methionine + 149 L-Serine + 81 L-Alanine + 99 L-Aspartate + 65 Glycine + 74 L-Asparagine + 49 L-Arginine + 10 L-Tryptophan + 69 L-Phenylalanine + 100 L-Lysine + 34 L-Tyrosine + 97 L-Threonine + 23 L-Cysteine + 189 L-Leucine + 36 L-Histidine + 90 L-Valine + 54 L-Proline + 117 L-Isoleucine  (cytoplasm)

16451. PAS_chr1-4_0452 folding into c
   PAS_chr1-4_0452_peptide -> PAS_chr1-4_0452_folding  (cytoplasm)

16452. PAS_chr1-4_0452 Misfolding
   PAS_chr1-4_0452_folding -> PAS_chr1-4_0452_misfolding  (cytoplasm)

16453. PAS_chr1-4_0452 Misfolding
   PAS_chr1-4_0452_misfolding -> PAS_chr1-4_0452_subunit  (cytoplasm)

16454. r_PAS_chr1-4_0452_subunit_degradation
   1027 H2O + 1027 ATP + PAS_chr1-4_0452_subunit -> 1027 H+ + 1027 Phosphate + 45 L-Glutamine + 83 L-Glutamate + 1027 ADP + 11 L-Methionine + 58 L-Serine + 40 L-Alanine + 58 L-Aspartate + 24 Glycine + 31 L-Asparagine + 32 L-Arginine + 7 L-Tryptophan + 49 L-Phenylalanine + 60 L-Lysine + 23 L-Tyrosine + 36 L-Threonine + 9 L-Cysteine + 86 L-Leucine + 13 L-Histidine + 44 L-Valine + 15 L-Proline + 67 L-Isoleucine  (cytoplasm)

16455. PAS_chr1-4_0546 folding into c
   PAS_chr1-4_0546_peptide -> PAS_chr1-4_0546_folding  (cytoplasm)

16456. PAS_chr1-4_0546 Misfolding
   PAS_chr1-4_0546_folding -> PAS_chr1-4_0546_misfolding  (cytoplasm)

16457. PAS_chr1-4_0546 Misfolding
   PAS_chr1-4_0546_misfolding -> PAS_chr1-4_0546_subunit  (cytoplasm)

16458. r_PAS_chr1-4_0546_subunit_degradation
   2152 H2O + 2152 ATP + PAS_chr1-4_0546_subunit -> 2152 H+ + 2152 Phosphate + 81 L-Glutamine + 127 L-Glutamate + 2152 ADP + 17 L-Methionine + 101 L-Serine + 124 L-Alanine + 102 L-Aspartate + 75 Glycine + 101 L-Asparagine + 56 L-Arginine + 15 L-Tryptophan + 72 L-Phenylalanine + 109 L-Lysine + 69 L-Tyrosine + 75 L-Threonine + 18 L-Cysteine + 192 L-Leucine + 28 L-Histidine + 110 L-Valine + 62 L-Proline + 123 L-Isoleucine  (cytoplasm)

16459. PAS_chr1-4_0550 folding into c
   PAS_chr1-4_0550_peptide -> PAS_chr1-4_0550_folding  (cytoplasm)

16460. PAS_chr1-4_0550 Misfolding
   PAS_chr1-4_0550_folding -> PAS_chr1-4_0550_misfolding  (cytoplasm)

16461. PAS_chr1-4_0550 Misfolding
   PAS_chr1-4_0550_misfolding -> PAS_chr1-4_0550_subunit  (cytoplasm)

16462. r_PAS_chr1-4_0550_subunit_degradation
   644 H2O + 644 ATP + PAS_chr1-4_0550_subunit -> 644 H+ + 644 Phosphate + 24 L-Glutamine + 32 L-Glutamate + 644 ADP + 9 L-Methionine + 36 L-Serine + 19 L-Alanine + 42 L-Aspartate + 20 Glycine + 36 L-Asparagine + 27 L-Arginine + 4 L-Tryptophan + 16 L-Phenylalanine + 42 L-Lysine + 10 L-Tyrosine + 35 L-Threonine + 2 L-Cysteine + 42 L-Leucine + 18 L-Histidine + 23 L-Valine + 30 L-Proline + 30 L-Isoleucine  (cytoplasm)

16463. PAS_chr1-4_0629_Post_translation_PSTA_sec_RAC_complex
   PAS_chr1-4_0629_peptide -> PAS_chr1-4_0629_translocate_1  (cytoplasm)

16464. PAS_chr1-4_0629_Post_translation_PSTA_sec_Ssa1_Ydj1_Snl1_complex
   H2O + ATP + PAS_chr1-4_0629_translocate_1 -> H+ + Phosphate + ADP + PAS_chr1-4_0629_translocate_2  (cytoplasm)

16465. PAS_chr1-4_0629_Post_translation_PSTA_sec_SEC61SEC63C_complex
   PAS_chr1-4_0629_translocate_2 -> PAS_chr1-4_0629_translocate_3  (cytoplasm)

16466. PAS_chr1-4_0629_OG_EROG_Pmt2p_Pmt5p_Pmt1p_Pmt6p_Pmt4p_complex ER O-glycosylation
   Dolichyl phosphate D-mannose + PAS_chr1-4_0629 -> Dolichyl phosphate + PAS_chr1-4_0629_OG_M1  (endoplasmic reticulum)

16467. PAS_chr1-4_0629_OG_M1_ERNG_NG_OSTC_complex ER N-glycosylation
   2 (Glc)3(GlcNAc)2(Man)9(PP-Dol)1 + PAS_chr1-4_0629_OG_M1 -> 2 Dolichyl phosphate + PAS_chr1-4_0629_OG_M1_G3M9  (endoplasmic reticulum)

16468. PAS_chr1-4_0629_OG_M1_ERNG_FLI_NG_Cwh41p_complex ER Glycan trimming I
   2 H2O + PAS_chr1-4_0629_OG_M1_G3M9 -> 2 D-Glucose + PAS_chr1-4_0629_OG_M1_G2M9  (endoplasmic reticulum)

16469. PAS_chr1-4_0629_OG_M1_ERNG_FLII_NG_Rot2p_complex ER Glycan trimming II
   2 H2O + PAS_chr1-4_0629_OG_M1_G2M9 -> 2 D-Glucose + PAS_chr1-4_0629_OG_M1_G1M9  (endoplasmic reticulum)

16470. PAS_chr1-4_0629_OG_M1_ERNG_FLIII_NG_Rot2p_complex ER Glycan trimming III
   2 H2O + PAS_chr1-4_0629_OG_M1_G1M9 -> 2 D-Glucose + PAS_chr1-4_0629_OG_M1_M9  (endoplasmic reticulum)

16471. PAS_chr1-4_0629_OG_M1_ERNG_FLIV_NG_Mns1p_complex ER demanosylation I
   2 H2O + PAS_chr1-4_0629_OG_M1_M9 -> 2 D-Mannose + PAS_chr1-4_0629_OG_M1_M8  (endoplasmic reticulum)

16472. PAS_chr1-4_0629_OG_M1_M8_COPII_TransM_ERGL1B_sec_Sec12p_Sar1p_Sec23p_Sec24p_Bet1p_Bos1p_complex Pre budding complex forming for soluble proteins
   H2O + GTP + PAS_chr1-4_0629_OG_M1_M8 -> Phosphate + H+ + GDP + PAS_chr1-4_0629_OG_M1_M8_COP_coated  (endoplasmic reticulum)

16473. PAS_chr1-4_0629_OG_M1_M8_COPII_TransM_ERGL1B_sec_Sec12p_Sar1p_Shl23p_Lst1p_Bet1p_Bos1p_complex Pre budding complex forming for soluble proteins
   H2O + GTP + PAS_chr1-4_0629_OG_M1_M8 -> Phosphate + H+ + GDP + PAS_chr1-4_0629_OG_M1_M8_COP_coated  (endoplasmic reticulum)

16474. PAS chr1-4 0629 OG M1 M9 ERAD misfold sec Kar2p complex
   12 ATP + 12 H2O + PAS_chr1-4_0629_OG_M1_M9 -> 12 ADP + 12 Phosphate + 12 H+ + PAS_chr1-4_0629_OG_M1_M9_misf  (endoplasmic reticulum)

16475. PAS chr1-4 0629 OG M1 M9 ERAD2B
   PAS_chr1-4_0629_OG_M1_M9_misf -> PAS_chr1-4_0629_OG_M1_M9_misf_G1  (endoplasmic reticulum)

16476. PAS_chr1-4_0629_OG_M1_M9_ER demanosylation_s_ERAD3A_sec_Mns1p_complex
   2 H2O + PAS_chr1-4_0629_OG_M1_M9_misf_G1 -> 2 D-Mannose + PAS_chr1-4_0629_OG_M1_M9_misf_G2  (endoplasmic reticulum)

16477. PAS_chr1-4_0629_OG_M1_M9_ERNG_FL_NG_Htm1p_Pdi1P complex ER demanosylation
   2 H2O + PAS_chr1-4_0629_OG_M1_M9_misf_G2 -> 2 D-Mannose + PAS_chr1-4_0629_OG_M1_M9_misf_G3  (endoplasmic reticulum)

16478. PAS chr1-4 0629 OG M1 M9 GPImisfoldII
   PAS_chr1-4_0629_OG_M1_M9_misf_G3 -> PAS_chr1-4_0629_OG_M1_M9_misf_G4  (endoplasmic reticulum)

16479. PAS chr1-4 0629 OG M1 M9 sec Ubc6p Ubc7p Hrd1p Hrd3p Der1p complex
   PAS_chr1-4_0629_OG_M1_M9_misf_G4 -> PAS_chr1-4_0629_OG_M1_M9_misf_G5  (endoplasmic reticulum)

16480. PAS chr1-4 0629 OG M1 M9 ERADM2 sec Ubc6p Ubc7p Doa10p complex
   PAS_chr1-4_0629_OG_M1_M9_misf_G4 -> PAS_chr1-4_0629_OG_M1_M9_misf_G5  (endoplasmic reticulum)

16481. PAS chr1-4 0629 OG M1 M9 cycle accumulation
   PAS_chr1-4_0629_OG_M1_M9_misf -> PAS_chr1-4_0629_OG_M1_M9_misf2  (endoplasmic reticulum)

16482. PAS chr1-4 0629 OG M1 M9 cycle accumulation sec acc kar2p complex
   120 ATP + 120 H2O + PAS_chr1-4_0629_OG_M1_M9_misf2 -> 120 ADP + 120 Phosphate + 120 H+ + PAS_chr1-4_0629_OG_M1_M9_misfolding_acc  (endoplasmic reticulum)

16483. PAS_chr2-1_0076 folding into c
   PAS_chr2-1_0076_peptide -> PAS_chr2-1_0076_folding  (cytoplasm)

16484. PAS_chr2-1_0076 Misfolding
   PAS_chr2-1_0076_folding -> PAS_chr2-1_0076_misfolding  (cytoplasm)

16485. PAS_chr2-1_0076 Misfolding
   PAS_chr2-1_0076_misfolding -> PAS_chr2-1_0076_subunit  (cytoplasm)

16486. r_PAS_chr2-1_0076_subunit_degradation
   245 H2O + 245 ATP + PAS_chr2-1_0076_subunit -> 245 H+ + 245 Phosphate + 9 L-Glutamine + 11 L-Glutamate + 245 ADP + 4 L-Methionine + 26 L-Serine + 10 L-Alanine + 13 L-Aspartate + 6 Glycine + 7 L-Asparagine + 6 L-Arginine + 2 L-Tryptophan + 3 L-Phenylalanine + 21 L-Lysine + 4 L-Tyrosine + 7 L-Threonine + 19 L-Leucine + L-Histidine + 20 L-Valine + 11 L-Proline + 10 L-Isoleucine  (cytoplasm)

16487. PAS_chr2-1_0282 folding into c
   PAS_chr2-1_0282_peptide -> PAS_chr2-1_0282_folding  (cytoplasm)

16488. PAS_chr2-1_0282 Misfolding
   PAS_chr2-1_0282_folding -> PAS_chr2-1_0282_misfolding  (cytoplasm)

16489. PAS_chr2-1_0282 Misfolding
   PAS_chr2-1_0282_misfolding -> PAS_chr2-1_0282_subunit  (cytoplasm)

16490. r_PAS_chr2-1_0282_subunit_degradation
   579 H2O + 579 ATP + PAS_chr2-1_0282_subunit -> 579 H+ + 579 Phosphate + 16 L-Glutamine + 49 L-Glutamate + 579 ADP + 5 L-Methionine + 26 L-Serine + 50 L-Alanine + 34 L-Aspartate + 20 Glycine + 17 L-Asparagine + 26 L-Arginine + 5 L-Tryptophan + 23 L-Phenylalanine + 57 L-Lysine + 12 L-Tyrosine + 17 L-Threonine + 24 L-Leucine + 8 L-Histidine + 22 L-Valine + 18 L-Proline + 18 L-Isoleucine  (cytoplasm)

16491. PAS_chr2-1_0287_Post_translation_PSTA_sec_RAC_complex
   PAS_chr2-1_0287_peptide -> PAS_chr2-1_0287_translocate_1  (cytoplasm)

16492. PAS_chr2-1_0287_Post_translation_PSTA_sec_Ssa1_Ydj1_Snl1_complex
   H2O + ATP + PAS_chr2-1_0287_translocate_1 -> H+ + Phosphate + ADP + PAS_chr2-1_0287_translocate_2  (cytoplasm)

16493. PAS_chr2-1_0287_Post_translation_PSTA_sec_SEC61SEC63C_complex
   PAS_chr2-1_0287_translocate_2 -> PAS_chr2-1_0287_translocate_3  (cytoplasm)

16494. PAS_chr2-1_0287_OG_EROG_Pmt2p_Pmt5p_Pmt1p_Pmt6p_Pmt4p_complex ER O-glycosylation
   Dolichyl phosphate D-mannose + PAS_chr2-1_0287 -> Dolichyl phosphate + PAS_chr2-1_0287_OG_M1  (endoplasmic reticulum)

16495. PAS_chr2-1_0287_OG_M1_ERNG_NG_OSTC_complex ER N-glycosylation
   (Glc)3(GlcNAc)2(Man)9(PP-Dol)1 + PAS_chr2-1_0287_OG_M1 -> Dolichyl phosphate + PAS_chr2-1_0287_OG_M1_G3M9  (endoplasmic reticulum)

16496. PAS_chr2-1_0287_OG_M1_ERNG_FLI_NG_Cwh41p_complex ER Glycan trimming I
   H2O + PAS_chr2-1_0287_OG_M1_G3M9 -> D-Glucose + PAS_chr2-1_0287_OG_M1_G2M9  (endoplasmic reticulum)

16497. PAS_chr2-1_0287_OG_M1_ERNG_FLII_NG_Rot2p_complex ER Glycan trimming II
   H2O + PAS_chr2-1_0287_OG_M1_G2M9 -> D-Glucose + PAS_chr2-1_0287_OG_M1_G1M9  (endoplasmic reticulum)

16498. PAS_chr2-1_0287_OG_M1_ERNG_FLIII_NG_Rot2p_complex ER Glycan trimming III
   H2O + PAS_chr2-1_0287_OG_M1_G1M9 -> D-Glucose + PAS_chr2-1_0287_OG_M1_M9  (endoplasmic reticulum)

16499. PAS_chr2-1_0287_OG_M1_ERNG_FLIV_NG_Mns1p_complex ER demanosylation I
   H2O + PAS_chr2-1_0287_OG_M1_M9 -> D-Mannose + PAS_chr2-1_0287_OG_M1_M8  (endoplasmic reticulum)

16500. PAS_chr2-1_0287_OG_M1_M8_COPII_TransM_ERGL1B_sec_Sec12p_Sar1p_Sec23p_Sec24p_Bet1p_Bos1p_complex Pre budding complex forming for soluble proteins
   H2O + GTP + PAS_chr2-1_0287_OG_M1_M8 -> Phosphate + H+ + GDP + PAS_chr2-1_0287_OG_M1_M8_COP_coated  (endoplasmic reticulum)

16501. PAS_chr2-1_0287_OG_M1_M8_COPII_TransM_ERGL1B_sec_Sec12p_Sar1p_Shl23p_Lst1p_Bet1p_Bos1p_complex Pre budding complex forming for soluble proteins
   H2O + GTP + PAS_chr2-1_0287_OG_M1_M8 -> Phosphate + H+ + GDP + PAS_chr2-1_0287_OG_M1_M8_COP_coated  (endoplasmic reticulum)

16502. PAS chr2-1 0287 OG M1 M9 ERAD misfold sec Kar2p complex
   8 ATP + 8 H2O + PAS_chr2-1_0287_OG_M1_M9 -> 8 ADP + 8 Phosphate + 8 H+ + PAS_chr2-1_0287_OG_M1_M9_misf  (endoplasmic reticulum)

16503. PAS chr2-1 0287 OG M1 M9 ERAD2B
   PAS_chr2-1_0287_OG_M1_M9_misf -> PAS_chr2-1_0287_OG_M1_M9_misf_G1  (endoplasmic reticulum)

16504. PAS_chr2-1_0287_OG_M1_M9_ER demanosylation_s_ERAD3A_sec_Mns1p_complex
   H2O + PAS_chr2-1_0287_OG_M1_M9_misf_G1 -> D-Mannose + PAS_chr2-1_0287_OG_M1_M9_misf_G2  (endoplasmic reticulum)

16505. PAS_chr2-1_0287_OG_M1_M9_ERNG_FL_NG_Htm1p_Pdi1P complex ER demanosylation
   H2O + PAS_chr2-1_0287_OG_M1_M9_misf_G2 -> D-Mannose + PAS_chr2-1_0287_OG_M1_M9_misf_G3  (endoplasmic reticulum)

16506. PAS chr2-1 0287 OG M1 M9 GPImisfoldII
   PAS_chr2-1_0287_OG_M1_M9_misf_G3 -> PAS_chr2-1_0287_OG_M1_M9_misf_G4  (endoplasmic reticulum)

16507. PAS chr2-1 0287 OG M1 M9 sec Ubc6p Ubc7p Hrd1p Hrd3p Der1p complex
   PAS_chr2-1_0287_OG_M1_M9_misf_G4 -> PAS_chr2-1_0287_OG_M1_M9_misf_G5  (endoplasmic reticulum)

16508. PAS chr2-1 0287 OG M1 M9 ERADM2 sec Ubc6p Ubc7p Doa10p complex
   PAS_chr2-1_0287_OG_M1_M9_misf_G4 -> PAS_chr2-1_0287_OG_M1_M9_misf_G5  (endoplasmic reticulum)

16509. PAS chr2-1 0287 OG M1 M9 cycle accumulation
   PAS_chr2-1_0287_OG_M1_M9_misf -> PAS_chr2-1_0287_OG_M1_M9_misf2  (endoplasmic reticulum)

16510. PAS chr2-1 0287 OG M1 M9 cycle accumulation sec acc kar2p complex
   80 ATP + 80 H2O + PAS_chr2-1_0287_OG_M1_M9_misf2 -> 80 ADP + 80 Phosphate + 80 H+ + PAS_chr2-1_0287_OG_M1_M9_misfolding_acc  (endoplasmic reticulum)

16511. PAS_chr2-1_0297 folding into c
   PAS_chr2-1_0297_peptide -> PAS_chr2-1_0297_folding  (cytoplasm)

16512. PAS_chr2-1_0297 Misfolding
   PAS_chr2-1_0297_folding -> PAS_chr2-1_0297_misfolding  (cytoplasm)

16513. PAS_chr2-1_0297 Misfolding
   PAS_chr2-1_0297_misfolding -> PAS_chr2-1_0297_subunit  (cytoplasm)

16514. r_PAS_chr2-1_0297_subunit_degradation
   1047 H2O + 1047 ATP + PAS_chr2-1_0297_subunit -> 1047 H+ + 1047 Phosphate + 33 L-Glutamine + 65 L-Glutamate + 1047 ADP + 18 L-Methionine + 75 L-Serine + 20 L-Alanine + 51 L-Aspartate + 19 Glycine + 53 L-Asparagine + 33 L-Arginine + 5 L-Tryptophan + 42 L-Phenylalanine + 67 L-Lysine + 28 L-Tyrosine + 40 L-Threonine + 10 L-Cysteine + 91 L-Leucine + 14 L-Histidine + 35 L-Valine + 22 L-Proline + 86 L-Isoleucine  (cytoplasm)

16515. PAS_chr2-1_0379_Post_translation_PSTA_sec_RAC_complex
   PAS_chr2-1_0379_peptide -> PAS_chr2-1_0379_translocate_1  (cytoplasm)

16516. PAS_chr2-1_0379_Post_translation_PSTA_sec_Ssa1_Ydj1_Snl1_complex
   H2O + ATP + PAS_chr2-1_0379_translocate_1 -> H+ + Phosphate + ADP + PAS_chr2-1_0379_translocate_2  (cytoplasm)

16517. PAS_chr2-1_0379_Post_translation_PSTA_sec_SEC61SEC63C_complex
   PAS_chr2-1_0379_translocate_2 -> PAS_chr2-1_0379_translocate_3  (cytoplasm)

16518. PAS_chr2-1_0379_ERNG_NG_OSTC_complex ER N-glycosylation
   2 (Glc)3(GlcNAc)2(Man)9(PP-Dol)1 + PAS_chr2-1_0379 -> 2 Dolichyl phosphate + PAS_chr2-1_0379_G3M9  (endoplasmic reticulum)

16519. PAS_chr2-1_0379_ERNG_FLI_NG_Cwh41p_complex ER Glycan trimming I
   2 H2O + PAS_chr2-1_0379_G3M9 -> 2 D-Glucose + PAS_chr2-1_0379_G2M9  (endoplasmic reticulum)

16520. PAS_chr2-1_0379_ERNG_FLII_NG_Rot2p_complex ER Glycan trimming II
   2 H2O + PAS_chr2-1_0379_G2M9 -> 2 D-Glucose + PAS_chr2-1_0379_G1M9  (endoplasmic reticulum)

16521. PAS_chr2-1_0379_ERNG_FLIII_NG_Rot2p_complex ER Glycan trimming III
   2 H2O + PAS_chr2-1_0379_G1M9 -> 2 D-Glucose + PAS_chr2-1_0379_M9  (endoplasmic reticulum)

16522. PAS_chr2-1_0379_ERNG_FLIV_NG_Mns1p_complex ER demanosylation I
   2 H2O + PAS_chr2-1_0379_M9 -> 2 D-Mannose + PAS_chr2-1_0379_M8  (endoplasmic reticulum)

16523. PAS_chr2-1_0379_M8_s_COPII_normal_ERGL1A_sec_Sec12p_Sar1p_Sec23p_Sec24p_Erv29p_Bet1p_Bos1p_complex Pre budding complex forming for soluble proteins
   H2O + GTP + PAS_chr2-1_0379_M8 -> Phosphate + H+ + GDP + PAS_chr2-1_0379_M8_COP_coated  (endoplasmic reticulum)

16524. PAS_chr2-1_0379_M8_s_COPII_normal_ERGL1A_sec_Sec12p_Sar1p_Shl23p_Lst1p_Erv29p_Bet1p_Bos1p_complex Pre budding complex forming for soluble proteins
   H2O + GTP + PAS_chr2-1_0379_M8 -> Phosphate + H+ + GDP + PAS_chr2-1_0379_M8_COP_coated  (endoplasmic reticulum)

16525. PAS chr2-1 0379 M9 ERAD misfold sec Kar2p complex
   14 ATP + 14 H2O + PAS_chr2-1_0379_M9 -> 14 ADP + 14 Phosphate + 14 H+ + PAS_chr2-1_0379_M9_misf  (endoplasmic reticulum)

16526. PAS chr2-1 0379 M9 ERAD2B
   PAS_chr2-1_0379_M9_misf -> PAS_chr2-1_0379_M9_misf_G1  (endoplasmic reticulum)

16527. PAS_chr2-1_0379_M9_ER demanosylation_s_ERAD3A_sec_Mns1p_complex
   2 H2O + PAS_chr2-1_0379_M9_misf_G1 -> 2 D-Mannose + PAS_chr2-1_0379_M9_misf_G2  (endoplasmic reticulum)

16528. PAS_chr2-1_0379_M9_ERNG_FL_NG_Htm1p_Pdi1P complex ER demanosylation
   2 H2O + PAS_chr2-1_0379_M9_misf_G2 -> 2 D-Mannose + PAS_chr2-1_0379_M9_misf_G3  (endoplasmic reticulum)

16529. PAS chr2-1 0379 M9 GPImisfoldII
   PAS_chr2-1_0379_M9_misf_G3 -> PAS_chr2-1_0379_M9_misf_G4  (endoplasmic reticulum)

16530. PAS_chr2-1_0379_M9_Survaliancecplx formation of misfoled protein_Yos9p_Hrd3p_Hrd1p_Usa1p_Der1p
   PAS_chr2-1_0379_M9_misf_G4 -> PAS_chr2-1_0379_M9_misf_G5  (endoplasmic reticulum)

16531. PAS chr2-1 0379 M9 cycle accumulation
   PAS_chr2-1_0379_M9_misf -> PAS_chr2-1_0379_M9_misf2  (endoplasmic reticulum)

16532. PAS chr2-1 0379 M9 cycle accumulation sec acc kar2p complex
   140 ATP + 140 H2O + PAS_chr2-1_0379_M9_misf2 -> 140 ADP + 140 Phosphate + 140 H+ + PAS_chr2-1_0379_M9_misfolding_acc  (endoplasmic reticulum)

16533. PAS_chr2-1_0417_Post_translation_PSTA_sec_RAC_complex
   PAS_chr2-1_0417_peptide -> PAS_chr2-1_0417_translocate_1  (cytoplasm)

16534. PAS_chr2-1_0417_Post_translation_PSTA_sec_Ssa1_Ydj1_Snl1_complex
   H2O + ATP + PAS_chr2-1_0417_translocate_1 -> H+ + Phosphate + ADP + PAS_chr2-1_0417_translocate_2  (cytoplasm)

16535. PAS_chr2-1_0417_Post_translation_PSTA_sec_SEC61SEC63C_complex
   PAS_chr2-1_0417_translocate_2 -> PAS_chr2-1_0417_translocate_3  (cytoplasm)

16536. PAS_chr2-1_0417_OG_EROG_Pmt2p_Pmt5p_Pmt1p_Pmt6p_Pmt4p_complex ER O-glycosylation
   Dolichyl phosphate D-mannose + PAS_chr2-1_0417 -> Dolichyl phosphate + PAS_chr2-1_0417_OG_M1  (endoplasmic reticulum)

16537. PAS_chr2-1_0417_OG_M1_ERNG_NG_OSTC_complex ER N-glycosylation
   2 (Glc)3(GlcNAc)2(Man)9(PP-Dol)1 + PAS_chr2-1_0417_OG_M1 -> 2 Dolichyl phosphate + PAS_chr2-1_0417_OG_M1_G3M9  (endoplasmic reticulum)

16538. PAS_chr2-1_0417_OG_M1_ERNG_FLI_NG_Cwh41p_complex ER Glycan trimming I
   2 H2O + PAS_chr2-1_0417_OG_M1_G3M9 -> 2 D-Glucose + PAS_chr2-1_0417_OG_M1_G2M9  (endoplasmic reticulum)

16539. PAS_chr2-1_0417_OG_M1_ERNG_FLII_NG_Rot2p_complex ER Glycan trimming II
   2 H2O + PAS_chr2-1_0417_OG_M1_G2M9 -> 2 D-Glucose + PAS_chr2-1_0417_OG_M1_G1M9  (endoplasmic reticulum)

16540. PAS_chr2-1_0417_OG_M1_ERNG_FLIII_NG_Rot2p_complex ER Glycan trimming III
   2 H2O + PAS_chr2-1_0417_OG_M1_G1M9 -> 2 D-Glucose + PAS_chr2-1_0417_OG_M1_M9  (endoplasmic reticulum)

16541. PAS_chr2-1_0417_OG_M1_ERNG_FLIV_NG_Mns1p_complex ER demanosylation I
   2 H2O + PAS_chr2-1_0417_OG_M1_M9 -> 2 D-Mannose + PAS_chr2-1_0417_OG_M1_M8  (endoplasmic reticulum)

16542. PAS_chr2-1_0417_OG_M1_M8_COPII_TransM_ERGL1B_sec_Sec12p_Sar1p_Sec23p_Sec24p_Bet1p_Bos1p_complex Pre budding complex forming for soluble proteins
   H2O + GTP + PAS_chr2-1_0417_OG_M1_M8 -> Phosphate + H+ + GDP + PAS_chr2-1_0417_OG_M1_M8_COP_coated  (endoplasmic reticulum)

16543. PAS_chr2-1_0417_OG_M1_M8_COPII_TransM_ERGL1B_sec_Sec12p_Sar1p_Shl23p_Lst1p_Bet1p_Bos1p_complex Pre budding complex forming for soluble proteins
   H2O + GTP + PAS_chr2-1_0417_OG_M1_M8 -> Phosphate + H+ + GDP + PAS_chr2-1_0417_OG_M1_M8_COP_coated  (endoplasmic reticulum)

16544. PAS chr2-1 0417 OG M1 M9 ERAD misfold sec Kar2p complex
   15 ATP + 15 H2O + PAS_chr2-1_0417_OG_M1_M9 -> 15 ADP + 15 Phosphate + 15 H+ + PAS_chr2-1_0417_OG_M1_M9_misf  (endoplasmic reticulum)

16545. PAS chr2-1 0417 OG M1 M9 ERAD2B
   PAS_chr2-1_0417_OG_M1_M9_misf -> PAS_chr2-1_0417_OG_M1_M9_misf_G1  (endoplasmic reticulum)

16546. PAS_chr2-1_0417_OG_M1_M9_ER demanosylation_s_ERAD3A_sec_Mns1p_complex
   2 H2O + PAS_chr2-1_0417_OG_M1_M9_misf_G1 -> 2 D-Mannose + PAS_chr2-1_0417_OG_M1_M9_misf_G2  (endoplasmic reticulum)

16547. PAS_chr2-1_0417_OG_M1_M9_ERNG_FL_NG_Htm1p_Pdi1P complex ER demanosylation
   2 H2O + PAS_chr2-1_0417_OG_M1_M9_misf_G2 -> 2 D-Mannose + PAS_chr2-1_0417_OG_M1_M9_misf_G3  (endoplasmic reticulum)

16548. PAS chr2-1 0417 OG M1 M9 GPImisfoldII
   PAS_chr2-1_0417_OG_M1_M9_misf_G3 -> PAS_chr2-1_0417_OG_M1_M9_misf_G4  (endoplasmic reticulum)

16549. PAS chr2-1 0417 OG M1 M9 sec Ubc6p Ubc7p Hrd1p Hrd3p Der1p complex
   PAS_chr2-1_0417_OG_M1_M9_misf_G4 -> PAS_chr2-1_0417_OG_M1_M9_misf_G5  (endoplasmic reticulum)

16550. PAS chr2-1 0417 OG M1 M9 ERADM2 sec Ubc6p Ubc7p Doa10p complex
   PAS_chr2-1_0417_OG_M1_M9_misf_G4 -> PAS_chr2-1_0417_OG_M1_M9_misf_G5  (endoplasmic reticulum)

16551. PAS chr2-1 0417 OG M1 M9 cycle accumulation
   PAS_chr2-1_0417_OG_M1_M9_misf -> PAS_chr2-1_0417_OG_M1_M9_misf2  (endoplasmic reticulum)

16552. PAS chr2-1 0417 OG M1 M9 cycle accumulation sec acc kar2p complex
   150 ATP + 150 H2O + PAS_chr2-1_0417_OG_M1_M9_misf2 -> 150 ADP + 150 Phosphate + 150 H+ + PAS_chr2-1_0417_OG_M1_M9_misfolding_acc  (endoplasmic reticulum)

16553. PAS_chr2-1_0433_Post_translation_PSTA_sec_RAC_complex
   PAS_chr2-1_0433_peptide -> PAS_chr2-1_0433_translocate_1  (cytoplasm)

16554. PAS_chr2-1_0433_Post_translation_PSTA_sec_Ssa1_Ydj1_Snl1_complex
   H2O + ATP + PAS_chr2-1_0433_translocate_1 -> H+ + Phosphate + ADP + PAS_chr2-1_0433_translocate_2  (cytoplasm)

16555. PAS_chr2-1_0433_Post_translation_PSTA_sec_SEC61SEC63C_complex
   PAS_chr2-1_0433_translocate_2 -> PAS_chr2-1_0433_translocate_3  (cytoplasm)

16556. PAS_chr2-1_0448 folding into c
   PAS_chr2-1_0448_peptide -> PAS_chr2-1_0448_folding  (cytoplasm)

16557. PAS_chr2-1_0448 Misfolding
   PAS_chr2-1_0448_folding -> PAS_chr2-1_0448_misfolding  (cytoplasm)

16558. PAS_chr2-1_0448 Misfolding
   PAS_chr2-1_0448_misfolding -> PAS_chr2-1_0448_subunit  (cytoplasm)

16559. r_PAS_chr2-1_0448_subunit_degradation
   253 H2O + 253 ATP + PAS_chr2-1_0448_subunit -> 253 H+ + 253 Phosphate + 4 L-Glutamine + 14 L-Glutamate + 253 ADP + 9 L-Methionine + 14 L-Serine + 13 L-Alanine + 16 L-Aspartate + 10 Glycine + 11 L-Asparagine + 7 L-Arginine + 10 L-Phenylalanine + 19 L-Lysine + 8 L-Tyrosine + 9 L-Threonine + 22 L-Leucine + 2 L-Histidine + 10 L-Valine + 9 L-Proline + 9 L-Isoleucine  (cytoplasm)

16560. PAS_chr2-1_0537 folding into c
   PAS_chr2-1_0537_peptide -> PAS_chr2-1_0537_folding  (cytoplasm)

16561. PAS_chr2-1_0537 Misfolding
   PAS_chr2-1_0537_folding -> PAS_chr2-1_0537_misfolding  (cytoplasm)

16562. PAS_chr2-1_0537 Misfolding
   PAS_chr2-1_0537_misfolding -> PAS_chr2-1_0537_subunit  (cytoplasm)

16563. r_PAS_chr2-1_0537_subunit_degradation
   1053 H2O + 1053 ATP + PAS_chr2-1_0537_subunit -> 1053 H+ + 1053 Phosphate + 35 L-Glutamine + 42 L-Glutamate + 1053 ADP + 14 L-Methionine + 69 L-Serine + 57 L-Alanine + 45 L-Aspartate + 40 Glycine + 50 L-Asparagine + 25 L-Arginine + 2 L-Tryptophan + 27 L-Phenylalanine + 59 L-Lysine + 22 L-Tyrosine + 58 L-Threonine + 7 L-Cysteine + 109 L-Leucine + 12 L-Histidine + 51 L-Valine + 32 L-Proline + 55 L-Isoleucine  (cytoplasm)

16564. PAS_chr2-1_0546_Post_translation_PSTA_sec_RAC_complex
   PAS_chr2-1_0546_peptide -> PAS_chr2-1_0546_translocate_1  (cytoplasm)

16565. PAS_chr2-1_0546_Post_translation_PSTA_sec_Ssa1_Ydj1_Snl1_complex
   H2O + ATP + PAS_chr2-1_0546_translocate_1 -> H+ + Phosphate + ADP + PAS_chr2-1_0546_translocate_2  (cytoplasm)

16566. PAS_chr2-1_0546_Post_translation_PSTA_sec_SEC61SEC63C_complex
   PAS_chr2-1_0546_translocate_2 -> PAS_chr2-1_0546_translocate_3  (cytoplasm)

16567. PAS_chr2-1_0564_Post_translation_PSTA_sec_RAC_complex
   PAS_chr2-1_0564_peptide -> PAS_chr2-1_0564_translocate_1  (cytoplasm)

16568. PAS_chr2-1_0564_Post_translation_PSTA_sec_Ssa1_Ydj1_Snl1_complex
   H2O + ATP + PAS_chr2-1_0564_translocate_1 -> H+ + Phosphate + ADP + PAS_chr2-1_0564_translocate_2  (cytoplasm)

16569. PAS_chr2-1_0564_Post_translation_PSTA_sec_SEC61SEC63C_complex
   PAS_chr2-1_0564_translocate_2 -> PAS_chr2-1_0564_translocate_3  (cytoplasm)

16570. PAS_chr2-1_0572_Post_translation_PSTA_sec_RAC_complex
   PAS_chr2-1_0572_peptide -> PAS_chr2-1_0572_translocate_1  (cytoplasm)

16571. PAS_chr2-1_0572_Post_translation_PSTA_sec_Ssa1_Ydj1_Snl1_complex
   H2O + ATP + PAS_chr2-1_0572_translocate_1 -> H+ + Phosphate + ADP + PAS_chr2-1_0572_translocate_2  (cytoplasm)

16572. PAS_chr2-1_0572_Post_translation_PSTA_sec_SEC61SEC63C_complex
   PAS_chr2-1_0572_translocate_2 -> PAS_chr2-1_0572_translocate_3  (cytoplasm)

16573. PAS_chr2-1_0572_ERNG_NG_OSTC_complex ER N-glycosylation
   (Glc)3(GlcNAc)2(Man)9(PP-Dol)1 + PAS_chr2-1_0572 -> Dolichyl phosphate + PAS_chr2-1_0572_G3M9  (endoplasmic reticulum)

16574. PAS_chr2-1_0572_ERNG_FLI_NG_Cwh41p_complex ER Glycan trimming I
   H2O + PAS_chr2-1_0572_G3M9 -> D-Glucose + PAS_chr2-1_0572_G2M9  (endoplasmic reticulum)

16575. PAS_chr2-1_0572_ERNG_FLII_NG_Rot2p_complex ER Glycan trimming II
   H2O + PAS_chr2-1_0572_G2M9 -> D-Glucose + PAS_chr2-1_0572_G1M9  (endoplasmic reticulum)

16576. PAS_chr2-1_0572_ERNG_FLIII_NG_Rot2p_complex ER Glycan trimming III
   H2O + PAS_chr2-1_0572_G1M9 -> D-Glucose + PAS_chr2-1_0572_M9  (endoplasmic reticulum)

16577. PAS_chr2-1_0572_ERNG_FLIV_NG_Mns1p_complex ER demanosylation I
   H2O + PAS_chr2-1_0572_M9 -> D-Mannose + PAS_chr2-1_0572_M8  (endoplasmic reticulum)

16578. PAS_chr2-1_0572_M8_s_COPII_normal_ERGL1A_sec_Sec12p_Sar1p_Sec23p_Sec24p_Erv29p_Bet1p_Bos1p_complex Pre budding complex forming for soluble proteins
   H2O + GTP + PAS_chr2-1_0572_M8 -> Phosphate + H+ + GDP + PAS_chr2-1_0572_M8_COP_coated  (endoplasmic reticulum)

16579. PAS_chr2-1_0572_M8_s_COPII_normal_ERGL1A_sec_Sec12p_Sar1p_Shl23p_Lst1p_Erv29p_Bet1p_Bos1p_complex Pre budding complex forming for soluble proteins
   H2O + GTP + PAS_chr2-1_0572_M8 -> Phosphate + H+ + GDP + PAS_chr2-1_0572_M8_COP_coated  (endoplasmic reticulum)

16580. PAS chr2-1 0572 M9 ERAD misfold sec Kar2p complex
   11 ATP + 11 H2O + PAS_chr2-1_0572_M9 -> 11 ADP + 11 Phosphate + 11 H+ + PAS_chr2-1_0572_M9_misf  (endoplasmic reticulum)

16581. PAS chr2-1 0572 M9 ERAD2B
   PAS_chr2-1_0572_M9_misf -> PAS_chr2-1_0572_M9_misf_G1  (endoplasmic reticulum)

16582. PAS_chr2-1_0572_M9_ER demanosylation_s_ERAD3A_sec_Mns1p_complex
   H2O + PAS_chr2-1_0572_M9_misf_G1 -> D-Mannose + PAS_chr2-1_0572_M9_misf_G2  (endoplasmic reticulum)

16583. PAS_chr2-1_0572_M9_ERNG_FL_NG_Htm1p_Pdi1P complex ER demanosylation
   H2O + PAS_chr2-1_0572_M9_misf_G2 -> D-Mannose + PAS_chr2-1_0572_M9_misf_G3  (endoplasmic reticulum)

16584. PAS chr2-1 0572 M9 GPImisfoldII
   PAS_chr2-1_0572_M9_misf_G3 -> PAS_chr2-1_0572_M9_misf_G4  (endoplasmic reticulum)

16585. PAS_chr2-1_0572_M9_Survaliancecplx formation of misfoled protein_Yos9p_Hrd3p_Hrd1p_Usa1p_Der1p
   PAS_chr2-1_0572_M9_misf_G4 -> PAS_chr2-1_0572_M9_misf_G5  (endoplasmic reticulum)

16586. PAS chr2-1 0572 M9 cycle accumulation
   PAS_chr2-1_0572_M9_misf -> PAS_chr2-1_0572_M9_misf2  (endoplasmic reticulum)

16587. PAS chr2-1 0572 M9 cycle accumulation sec acc kar2p complex
   110 ATP + 110 H2O + PAS_chr2-1_0572_M9_misf2 -> 110 ADP + 110 Phosphate + 110 H+ + PAS_chr2-1_0572_M9_misfolding_acc  (endoplasmic reticulum)

16588. PAS_chr2-1_0589_Post_translation_PSTA_sec_RAC_complex
   PAS_chr2-1_0589_peptide -> PAS_chr2-1_0589_translocate_1  (cytoplasm)

16589. PAS_chr2-1_0589_Post_translation_PSTA_sec_Ssa1_Ydj1_Snl1_complex
   H2O + ATP + PAS_chr2-1_0589_translocate_1 -> H+ + Phosphate + ADP + PAS_chr2-1_0589_translocate_2  (cytoplasm)

16590. PAS_chr2-1_0589_Post_translation_PSTA_sec_SEC61SEC63C_complex
   PAS_chr2-1_0589_translocate_2 -> PAS_chr2-1_0589_translocate_3  (cytoplasm)

16591. PAS_chr2-1_0589_ERNG_NG_OSTC_complex ER N-glycosylation
   (Glc)3(GlcNAc)2(Man)9(PP-Dol)1 + PAS_chr2-1_0589 -> Dolichyl phosphate + PAS_chr2-1_0589_G3M9  (endoplasmic reticulum)

16592. PAS_chr2-1_0589_ERNG_FLI_NG_Cwh41p_complex ER Glycan trimming I
   H2O + PAS_chr2-1_0589_G3M9 -> D-Glucose + PAS_chr2-1_0589_G2M9  (endoplasmic reticulum)

16593. PAS_chr2-1_0589_ERNG_FLII_NG_Rot2p_complex ER Glycan trimming II
   H2O + PAS_chr2-1_0589_G2M9 -> D-Glucose + PAS_chr2-1_0589_G1M9  (endoplasmic reticulum)

16594. PAS_chr2-1_0589_ERNG_FLIII_NG_Rot2p_complex ER Glycan trimming III
   H2O + PAS_chr2-1_0589_G1M9 -> D-Glucose + PAS_chr2-1_0589_M9  (endoplasmic reticulum)

16595. PAS_chr2-1_0589_ERNG_FLIV_NG_Mns1p_complex ER demanosylation I
   H2O + PAS_chr2-1_0589_M9 -> D-Mannose + PAS_chr2-1_0589_M8  (endoplasmic reticulum)

16596. PAS_chr2-1_0589_M8_COPII_TransM_ERGL1B_sec_Sec12p_Sar1p_Sec23p_Sec24p_Bet1p_Bos1p_complex Pre budding complex forming for soluble proteins
   H2O + GTP + PAS_chr2-1_0589_M8 -> Phosphate + H+ + GDP + PAS_chr2-1_0589_M8_COP_coated  (endoplasmic reticulum)

16597. PAS_chr2-1_0589_M8_COPII_TransM_ERGL1B_sec_Sec12p_Sar1p_Shl23p_Lst1p_Bet1p_Bos1p_complex Pre budding complex forming for soluble proteins
   H2O + GTP + PAS_chr2-1_0589_M8 -> Phosphate + H+ + GDP + PAS_chr2-1_0589_M8_COP_coated  (endoplasmic reticulum)

16598. PAS chr2-1 0589 M9 ERAD misfold sec Kar2p complex
   4 ATP + 4 H2O + PAS_chr2-1_0589_M9 -> 4 ADP + 4 Phosphate + 4 H+ + PAS_chr2-1_0589_M9_misf  (endoplasmic reticulum)

16599. PAS chr2-1 0589 M9 ERAD2B
   PAS_chr2-1_0589_M9_misf -> PAS_chr2-1_0589_M9_misf_G1  (endoplasmic reticulum)

16600. PAS_chr2-1_0589_M9_ER demanosylation_s_ERAD3A_sec_Mns1p_complex
   H2O + PAS_chr2-1_0589_M9_misf_G1 -> D-Mannose + PAS_chr2-1_0589_M9_misf_G2  (endoplasmic reticulum)

16601. PAS_chr2-1_0589_M9_ERNG_FL_NG_Htm1p_Pdi1P complex ER demanosylation
   H2O + PAS_chr2-1_0589_M9_misf_G2 -> D-Mannose + PAS_chr2-1_0589_M9_misf_G3  (endoplasmic reticulum)

16602. PAS chr2-1 0589 M9 GPImisfoldII
   PAS_chr2-1_0589_M9_misf_G3 -> PAS_chr2-1_0589_M9_misf_G4  (endoplasmic reticulum)

16603. PAS chr2-1 0589 M9 sec Ubc6p Ubc7p Hrd1p Hrd3p Der1p complex
   PAS_chr2-1_0589_M9_misf_G4 -> PAS_chr2-1_0589_M9_misf_G5  (endoplasmic reticulum)

16604. PAS chr2-1 0589 M9 ERADM2 sec Ubc6p Ubc7p Doa10p complex
   PAS_chr2-1_0589_M9_misf_G4 -> PAS_chr2-1_0589_M9_misf_G5  (endoplasmic reticulum)

16605. PAS chr2-1 0589 M9 cycle accumulation
   PAS_chr2-1_0589_M9_misf -> PAS_chr2-1_0589_M9_misf2  (endoplasmic reticulum)

16606. PAS chr2-1 0589 M9 cycle accumulation sec acc kar2p complex
   40 ATP + 40 H2O + PAS_chr2-1_0589_M9_misf2 -> 40 ADP + 40 Phosphate + 40 H+ + PAS_chr2-1_0589_M9_misfolding_acc  (endoplasmic reticulum)

16607. PAS_chr2-1_0633 signal peptide recognition
   PAS_chr2-1_0633_peptide -> PAS_chr2-1_0633_translocate_1  (cytoplasm)

16608. PAS_chr2-1_0633 signal peptide recognition
   PAS_chr2-1_0633_translocate_1 -> PAS_chr2-1_0633_translocate_2  (cytoplasm)

16609. Biding of PAS_chr2-1_0633-SRPC-SRC to the translocator SEC61C SRCPC and SRC dissociation
   2 H2O + 2 GTP + PAS_chr2-1_0633_translocate_2 -> H+ + 2 Phosphate + 2 GDP + PAS_chr2-1_0633_translocate_3  (cytoplasm)

16610. Biding of PAS_chr2-1_0633-SRPC-SRC to the translocator SEC61C alternative SRCPC and SRC dissociation
   2 H2O + 2 GTP + PAS_chr2-1_0633_translocate_2 -> H+ + 2 Phosphate + 2 GDP + PAS_chr2-1_0633_translocate_3  (cytoplasm)

16611. PAS_chr2-1_0636 signal peptide recognition
   PAS_chr2-1_0636_peptide -> PAS_chr2-1_0636_translocate_1  (cytoplasm)

16612. PAS_chr2-1_0636 signal peptide recognition
   PAS_chr2-1_0636_translocate_1 -> PAS_chr2-1_0636_translocate_2  (cytoplasm)

16613. Biding of PAS_chr2-1_0636-SRPC-SRC to the translocator SEC61C SRCPC and SRC dissociation
   2 H2O + 2 GTP + PAS_chr2-1_0636_translocate_2 -> H+ + 2 Phosphate + 2 GDP + PAS_chr2-1_0636_translocate_3  (cytoplasm)

16614. Biding of PAS_chr2-1_0636-SRPC-SRC to the translocator SEC61C alternative SRCPC and SRC dissociation
   2 H2O + 2 GTP + PAS_chr2-1_0636_translocate_2 -> H+ + 2 Phosphate + 2 GDP + PAS_chr2-1_0636_translocate_3  (cytoplasm)

16615. PAS_chr2-1_0636_ERNG_NG_OSTC_complex ER N-glycosylation
   (Glc)3(GlcNAc)2(Man)9(PP-Dol)1 + PAS_chr2-1_0636 -> Dolichyl phosphate + PAS_chr2-1_0636_G3M9  (endoplasmic reticulum)

16616. PAS_chr2-1_0636_ERNG_FLI_NG_Cwh41p_complex ER Glycan trimming I
   H2O + PAS_chr2-1_0636_G3M9 -> D-Glucose + PAS_chr2-1_0636_G2M9  (endoplasmic reticulum)

16617. PAS_chr2-1_0636_ERNG_FLII_NG_Rot2p_complex ER Glycan trimming II
   H2O + PAS_chr2-1_0636_G2M9 -> D-Glucose + PAS_chr2-1_0636_G1M9  (endoplasmic reticulum)

16618. PAS_chr2-1_0636_ERNG_FLIII_NG_Rot2p_complex ER Glycan trimming III
   H2O + PAS_chr2-1_0636_G1M9 -> D-Glucose + PAS_chr2-1_0636_M9  (endoplasmic reticulum)

16619. PAS_chr2-1_0636_ERNG_FLIV_NG_Mns1p_complex ER demanosylation I
   H2O + PAS_chr2-1_0636_M9 -> D-Mannose + PAS_chr2-1_0636_M8  (endoplasmic reticulum)

16620. PAS_chr2-1_0636_M8_COPII_TransM_ERGL1B_sec_Sec12p_Sar1p_Sec23p_Sec24p_Bet1p_Bos1p_complex Pre budding complex forming for soluble proteins
   H2O + GTP + PAS_chr2-1_0636_M8 -> Phosphate + H+ + GDP + PAS_chr2-1_0636_M8_COP_coated  (endoplasmic reticulum)

16621. PAS_chr2-1_0636_M8_COPII_TransM_ERGL1B_sec_Sec12p_Sar1p_Shl23p_Lst1p_Bet1p_Bos1p_complex Pre budding complex forming for soluble proteins
   H2O + GTP + PAS_chr2-1_0636_M8 -> Phosphate + H+ + GDP + PAS_chr2-1_0636_M8_COP_coated  (endoplasmic reticulum)

16622. PAS chr2-1 0636 M9 ERAD misfold sec Kar2p complex
   6 ATP + 6 H2O + PAS_chr2-1_0636_M9 -> 6 ADP + 6 Phosphate + 6 H+ + PAS_chr2-1_0636_M9_misf  (endoplasmic reticulum)

16623. PAS chr2-1 0636 M9 ERAD2B
   PAS_chr2-1_0636_M9_misf -> PAS_chr2-1_0636_M9_misf_G1  (endoplasmic reticulum)

16624. PAS_chr2-1_0636_M9_ER demanosylation_s_ERAD3A_sec_Mns1p_complex
   H2O + PAS_chr2-1_0636_M9_misf_G1 -> D-Mannose + PAS_chr2-1_0636_M9_misf_G2  (endoplasmic reticulum)

16625. PAS_chr2-1_0636_M9_ERNG_FL_NG_Htm1p_Pdi1P complex ER demanosylation
   H2O + PAS_chr2-1_0636_M9_misf_G2 -> D-Mannose + PAS_chr2-1_0636_M9_misf_G3  (endoplasmic reticulum)

16626. PAS chr2-1 0636 M9 GPImisfoldII
   PAS_chr2-1_0636_M9_misf_G3 -> PAS_chr2-1_0636_M9_misf_G4  (endoplasmic reticulum)

16627. PAS chr2-1 0636 M9 sec Ubc6p Ubc7p Hrd1p Hrd3p Der1p complex
   PAS_chr2-1_0636_M9_misf_G4 -> PAS_chr2-1_0636_M9_misf_G5  (endoplasmic reticulum)

16628. PAS chr2-1 0636 M9 ERADM2 sec Ubc6p Ubc7p Doa10p complex
   PAS_chr2-1_0636_M9_misf_G4 -> PAS_chr2-1_0636_M9_misf_G5  (endoplasmic reticulum)

16629. PAS chr2-1 0636 M9 cycle accumulation
   PAS_chr2-1_0636_M9_misf -> PAS_chr2-1_0636_M9_misf2  (endoplasmic reticulum)

16630. PAS chr2-1 0636 M9 cycle accumulation sec acc kar2p complex
   60 ATP + 60 H2O + PAS_chr2-1_0636_M9_misf2 -> 60 ADP + 60 Phosphate + 60 H+ + PAS_chr2-1_0636_M9_misfolding_acc  (endoplasmic reticulum)

16631. PAS_chr2-1_0644_Post_translation_PSTA_sec_RAC_complex
   PAS_chr2-1_0644_peptide -> PAS_chr2-1_0644_translocate_1  (cytoplasm)

16632. PAS_chr2-1_0644_Post_translation_PSTA_sec_Ssa1_Ydj1_Snl1_complex
   H2O + ATP + PAS_chr2-1_0644_translocate_1 -> H+ + Phosphate + ADP + PAS_chr2-1_0644_translocate_2  (cytoplasm)

16633. PAS_chr2-1_0644_Post_translation_PSTA_sec_SEC61SEC63C_complex
   PAS_chr2-1_0644_translocate_2 -> PAS_chr2-1_0644_translocate_3  (cytoplasm)

16634. PAS_chr2-1_0699_Post_translation_PSTA_sec_RAC_complex
   PAS_chr2-1_0699_peptide -> PAS_chr2-1_0699_translocate_1  (cytoplasm)

16635. PAS_chr2-1_0699_Post_translation_PSTA_sec_Ssa1_Ydj1_Snl1_complex
   H2O + ATP + PAS_chr2-1_0699_translocate_1 -> H+ + Phosphate + ADP + PAS_chr2-1_0699_translocate_2  (cytoplasm)

16636. PAS_chr2-1_0699_Post_translation_PSTA_sec_SEC61SEC63C_complex
   PAS_chr2-1_0699_translocate_2 -> PAS_chr2-1_0699_translocate_3  (cytoplasm)

16637. PAS_chr2-1_0699_ERNG_NG_OSTC_complex ER N-glycosylation
   4 (Glc)3(GlcNAc)2(Man)9(PP-Dol)1 + PAS_chr2-1_0699 -> 4 Dolichyl phosphate + PAS_chr2-1_0699_G3M9  (endoplasmic reticulum)

16638. PAS_chr2-1_0699_ERNG_FLI_NG_Cwh41p_complex ER Glycan trimming I
   4 H2O + PAS_chr2-1_0699_G3M9 -> 4 D-Glucose + PAS_chr2-1_0699_G2M9  (endoplasmic reticulum)

16639. PAS_chr2-1_0699_ERNG_FLII_NG_Rot2p_complex ER Glycan trimming II
   4 H2O + PAS_chr2-1_0699_G2M9 -> 4 D-Glucose + PAS_chr2-1_0699_G1M9  (endoplasmic reticulum)

16640. PAS_chr2-1_0699_ERNG_FLIII_NG_Rot2p_complex ER Glycan trimming III
   4 H2O + PAS_chr2-1_0699_G1M9 -> 4 D-Glucose + PAS_chr2-1_0699_M9  (endoplasmic reticulum)

16641. PAS_chr2-1_0699_ERNG_FLIV_NG_Mns1p_complex ER demanosylation I
   4 H2O + PAS_chr2-1_0699_M9 -> 4 D-Mannose + PAS_chr2-1_0699_M8  (endoplasmic reticulum)

16642. PAS_chr2-1_0699_M8_COPII_TransM_ERGL1B_sec_Sec12p_Sar1p_Sec23p_Sec24p_Bet1p_Bos1p_complex Pre budding complex forming for soluble proteins
   H2O + GTP + PAS_chr2-1_0699_M8 -> Phosphate + H+ + GDP + PAS_chr2-1_0699_M8_COP_coated  (endoplasmic reticulum)

16643. PAS_chr2-1_0699_M8_COPII_TransM_ERGL1B_sec_Sec12p_Sar1p_Shl23p_Lst1p_Bet1p_Bos1p_complex Pre budding complex forming for soluble proteins
   H2O + GTP + PAS_chr2-1_0699_M8 -> Phosphate + H+ + GDP + PAS_chr2-1_0699_M8_COP_coated  (endoplasmic reticulum)

16644. PAS chr2-1 0699 M9 ERAD misfold sec Kar2p complex
   27 ATP + 27 H2O + PAS_chr2-1_0699_M9 -> 27 ADP + 27 Phosphate + 27 H+ + PAS_chr2-1_0699_M9_misf  (endoplasmic reticulum)

16645. PAS chr2-1 0699 M9 ERAD2B
   PAS_chr2-1_0699_M9_misf -> PAS_chr2-1_0699_M9_misf_G1  (endoplasmic reticulum)

16646. PAS_chr2-1_0699_M9_ER demanosylation_s_ERAD3A_sec_Mns1p_complex
   4 H2O + PAS_chr2-1_0699_M9_misf_G1 -> 4 D-Mannose + PAS_chr2-1_0699_M9_misf_G2  (endoplasmic reticulum)

16647. PAS_chr2-1_0699_M9_ERNG_FL_NG_Htm1p_Pdi1P complex ER demanosylation
   4 H2O + PAS_chr2-1_0699_M9_misf_G2 -> 4 D-Mannose + PAS_chr2-1_0699_M9_misf_G3  (endoplasmic reticulum)

16648. PAS chr2-1 0699 M9 GPImisfoldII
   PAS_chr2-1_0699_M9_misf_G3 -> PAS_chr2-1_0699_M9_misf_G4  (endoplasmic reticulum)

16649. PAS chr2-1 0699 M9 sec Ubc6p Ubc7p Hrd1p Hrd3p Der1p complex
   PAS_chr2-1_0699_M9_misf_G4 -> PAS_chr2-1_0699_M9_misf_G5  (endoplasmic reticulum)

16650. PAS chr2-1 0699 M9 ERADM2 sec Ubc6p Ubc7p Doa10p complex
   PAS_chr2-1_0699_M9_misf_G4 -> PAS_chr2-1_0699_M9_misf_G5  (endoplasmic reticulum)

16651. PAS chr2-1 0699 M9 cycle accumulation
   PAS_chr2-1_0699_M9_misf -> PAS_chr2-1_0699_M9_misf2  (endoplasmic reticulum)

16652. PAS chr2-1 0699 M9 cycle accumulation sec acc kar2p complex
   270 ATP + 270 H2O + PAS_chr2-1_0699_M9_misf2 -> 270 ADP + 270 Phosphate + 270 H+ + PAS_chr2-1_0699_M9_misfolding_acc  (endoplasmic reticulum)

16653. PAS_chr2-1_0772_Post_translation_PSTA_sec_RAC_complex
   PAS_chr2-1_0772_peptide -> PAS_chr2-1_0772_translocate_1  (cytoplasm)

16654. PAS_chr2-1_0772_Post_translation_PSTA_sec_Ssa1_Ydj1_Snl1_complex
   H2O + ATP + PAS_chr2-1_0772_translocate_1 -> H+ + Phosphate + ADP + PAS_chr2-1_0772_translocate_2  (cytoplasm)